One subsystem of AGORA2 Clostridium botulinum F str Langeland, a genome-scale metabolic model of Clostridium botulinum F str Langeland, version 2.01: 17 reactions and 25 genes.

- D-Erythrose 4-phosphate + H2O + Phosphoenolpyruvate → 2-Dehydro-3-deoxy-D-arabino-heptonate 7-phosphate + phosphate in the cytosol. 3-deoxy-D-arabino-heptulosonate 7-phosphate synthetase (EC 4.1.2.15), encoded by CLI_RS07590 and unknown genes. MetaNetX MNXR1486.
- 2-Dehydro-3-deoxy-D-arabino-heptonate 7-phosphate → 3-Dehydroquinate + phosphate in the cytosol. 3-dehydroquinate synthase (EC 4.2.3.4), encoded by CLI_RS10740 or WP_003358508.1 or CLI_RS07580 or WP_012100130.1. MetaNetX MNXR1594.
- 3-Dehydroquinate → 3-Dehydroshikimate + H2O in the cytosol. 3-dehydroquinate dehydratase, irreversible (EC 4.2.1.10), encoded by CLI_RS09600 or WP_012099925.1. MetaNetX MNXR55233.
- 3-Dehydroshikimate + H+ + NADPH ⇌ NADP+ + Shikimate in the cytosol. shikimate dehydrogenase (EC 1.1.1.25), encoded by CLI_RS12715. MetaNetX MNXR55917.
- ATP + Shikimate → ADP + H+ + Shikimate 5-phosphate in the cytosol. shikimate kinase (EC 2.7.1.71), encoded by 441772.13.1878_1.peg. MetaNetX MNXR4842.
- Phosphoenolpyruvate + Shikimate 5-phosphate ⇌ 5-O-(1-Carboxyvinyl)-3-phosphoshikimate + phosphate in the cytosol. 3-phosphoshikimate 1-carboxyvinyltransferase (EC 2.5.1.19), encoded by 441772.13.1475.peg. MetaNetX MNXR4464.
- 5-O-(1-Carboxyvinyl)-3-phosphoshikimate → chorismate + phosphate in the cytosol. chorismate synthase (EC 4.2.3.5), encoded by 441772.13.2985_9.peg. MetaNetX MNXR1160.
- chorismate → Prephenate in the cytosol. chorismate mutase (EC 5.4.99.5), encoded by 441772.13.1723_11.peg. MetaNetX MNXR1159.
- L-Arogenate + Oxaloacetate ⇌ L-aspartate + Prephenate in the cytosol. L-arogenate:2-oxoglutarate aminotransferase (EC 2.6.1.57), encoded by 441772.13.1016_21_16.peg or 441772.13.1016_21_16.peg or 441772.13.1085_21.peg or 441772.13.1571_20.peg or 441772.13.1994_21.peg or 441772.13.1996_21.peg or 441772.13.2139_21.peg or 441772.13.2369_21.peg or 441772.13.3049_21.peg or 441772.13.471_21.peg or 441772.13.883_21.peg. MetaNetX MNXR8691.
- H2O + 2-Hydroxy-6-oxonona-2,4-diene-1,9-dioate → H+ + 2-Oxopent-4-enoate + Succinate in the cytosol. 2-hydroxy-6-ketonona-2,4-dienedioic acid hydrolase (EC 3.7.1.-), encoded by CLI_RS05015. MetaNetX MNXR71753.
- H2O + 2-hydroxy-6-ketononatrienedioate → Fumarate + H+ + 2-Oxopent-4-enoate in the cytosol. 2-hydroxy-6-ketononotrienedioate hydrolase (EC 3.7.1.14), encoded by CLI_RS05015. MetaNetX MNXR79300.
- ATP + CoA + phenylacetate ⇌ AMP + phenylacetyl-CoA(4-) + Diphosphate in the cytosol. phenylacetate-CoA ligase (EC 6.2.1.30), no gene assigned.
- CoA + Oxidized ferredoxin + H+ + keto-phenylpyruvate ⇌ CO2 + Reduced ferredoxin + phenylacetyl-CoA(4-) in the cytosol. indolepyruvate ferredoxin oxidoreductase (phenylpyvurate) (EC 1.2.7.8), no gene assigned.
- trans-4-coumarate + H+ ⇌ 4-Vinylphenol + CO2 in the cytosol. phenylacrylic acid decarboxylase, encoded by WP_011988045.1.
- 2-Oxoglutarate + L-phenylalanine ⇌ L-glutamate + keto-phenylpyruvate in the cytosol. Phenylalanine Transaminase (EC 2.6.1.1, 2.6.1.42, 2.6.1.5, 2.6.1.57, 2.6.1.58, 2.6.1.9), encoded by 441772.13.1016_21_16.peg or 441772.13.1016_21_16.peg or 441772.13.1085_21.peg or 441772.13.1571_20.peg or 441772.13.1994_21.peg or 441772.13.1996_21.peg or 441772.13.2139_21.peg or 441772.13.2369_21.peg or 441772.13.3049_21.peg or 441772.13.471_21.peg or 441772.13.883_21.peg. Rhea 25155; KEGG R00694; MetaNetX MNXR102631.
- H+ + keto-phenylpyruvate → CO2 + phenylacetaldehyde in the cytosol. Phenylpyruvate decarboxylase, encoded by WP_011988045.1.
- H+ + L-phenylalanine → CO2 + 2-phenylethanamine in the cytosol. L-Phenylalanine Carboxy-Lyase (EC 4.1.1.28, 4.1.1.53), encoded by CLI_RS01385. Rhea 19720; KEGG R00699; MetaNetX MNXR102650.

Genes: 441772.13.1723_11.peg, 441772.13.2985_9.peg, CLI_RS07590, CLI_RS10740, WP_003358508.1, CLI_RS07580, WP_012100130.1, CLI_RS09600, WP_012099925.1, CLI_RS05015, 441772.13.1016_21_16.peg, 441772.13.1085_21.peg, 441772.13.1571_20.peg, 441772.13.1994_21.peg, 441772.13.1996_21.peg, 441772.13.2139_21.peg, 441772.13.2369_21.peg, 441772.13.3049_21.peg, 441772.13.471_21.peg, 441772.13.883_21.peg, WP_011988045.1, CLI_RS01385, 441772.13.1475.peg, CLI_RS12715, 441772.13.1878_1.peg

Subsystem: Phenylalanine metabolism